# Fatty acid metabolism - Chlamydia trachomatis Sweden2
KEGG pathway csw01212
Organism: Chlamydia trachomatis Sweden2 (Prokaryotes > Bacteria > Chlamydiota > Chlamydia)
The steps and any description are KEGG's general ones. This genome's genes are matched to them by orthology.
Class: Pathway map

Fatty acid biosynthesis, elongation (module M00083, complete in this genome):
1. Acetyl-[acyl-carrier protein] + Malonyl-[acyl-carrier protein] => Acetoacetyl-[acp]. Acetyl-[acyl-carrier protein] + Malonyl-[acyl-carrier protein] <=> Acetoacetyl-[acp] + CO2 + Acyl-carrier protein (R04355, EC 2.3.1.179). Catalysed by 3-oxoacyl-[acyl-carrier-protein] synthase II: fabF (SW2_7821).
2. Acetoacetyl-[acp] => (3R)-3-Hydroxybutanoyl-[acyl-carrier protein]. (3R)-3-Hydroxybutanoyl-[acyl-carrier protein] + NADP+ <=> Acetoacetyl-[acp] + NADPH + H+ (R04533, EC 1.1.1.100). Catalysed by 3-oxoacyl-[acyl-carrier protein] reductase: fabG (SW2_2391).
3. (3R)-3-Hydroxybutanoyl-[acyl-carrier protein] => But-2-enoyl-[acyl-carrier protein]. (3R)-3-Hydroxybutanoyl-[acyl-carrier protein] <=> But-2-enoyl-[acyl-carrier protein] + H2O (R04428, EC 4.2.1.59). Catalysed by 3-hydroxyacyl-[acyl-carrier-protein] dehydratase: fabZ (SW2_5421).
4. But-2-enoyl-[acyl-carrier protein] => Butyryl-[acp]. Butyryl-[acp] + NAD+ <=> But-2-enoyl-[acyl-carrier protein] + NADH + H+ (R04429, EC 1.3.1.9). Catalysed by enoyl-[acyl-carrier protein] reductase I: fabI (SW2_1051). Alternatively: Butyryl-[acp] + NADP+ <=> But-2-enoyl-[acyl-carrier protein] + NADPH + H+ (R04430, EC 1.3.1.10). Catalysed by enoyl-[acyl-carrier protein] reductase I: fabI.
5. Butyryl-[acp] + Malonyl-[acyl-carrier protein] => 3-Oxohexanoyl-[acp]. Butyryl-[acp] + Malonyl-[acyl-carrier protein] <=> 3-Oxohexanoyl-[acp] + CO2 + Acyl-carrier protein (R04952, EC 2.3.1.179). Catalysed by 3-oxoacyl-[acyl-carrier-protein] synthase II: fabF.
6. 3-Oxohexanoyl-[acp] => (3R)-3-Hydroxyhexanoyl-[acyl-carrier protein]. (3R)-3-Hydroxyhexanoyl-[acyl-carrier protein] + NADP+ <=> 3-Oxohexanoyl-[acp] + NADPH + H+ (R04953, EC 1.1.1.100). Catalysed by 3-oxoacyl-[acyl-carrier protein] reductase: fabG.
7. (3R)-3-Hydroxyhexanoyl-[acyl-carrier protein] => trans-Hex-2-enoyl-[acp]. (3R)-3-Hydroxyhexanoyl-[acyl-carrier protein] <=> trans-Hex-2-enoyl-[acp] + H2O (R04954, EC 4.2.1.59). Catalysed by 3-hydroxyacyl-[acyl-carrier-protein] dehydratase: fabZ.
8. trans-Hex-2-enoyl-[acp] => Hexanoyl-[acp]. Hexanoyl-[acp] + NAD+ <=> trans-Hex-2-enoyl-[acp] + NADH + H+ (R04955, EC 1.3.1.9). Catalysed by enoyl-[acyl-carrier protein] reductase I: fabI. Alternatively: Hexanoyl-[acp] + NADP+ <=> trans-Hex-2-enoyl-[acp] + NADPH + H+ (R04956, EC 1.3.1.10). Catalysed by enoyl-[acyl-carrier protein] reductase I: fabI.
9. Hexanoyl-[acp] + Malonyl-[acyl-carrier protein] => 3-Oxooctanoyl-[acp]. Hexanoyl-[acp] + Malonyl-[acyl-carrier protein] <=> 3-Oxooctanoyl-[acp] + CO2 + Acyl-carrier protein (R04957, EC 2.3.1.179). Catalysed by 3-oxoacyl-[acyl-carrier-protein] synthase II: fabF.
10. 3-Oxooctanoyl-[acp] => (3R)-3-Hydroxyoctanoyl-[acyl-carrier protein]. (3R)-3-Hydroxyoctanoyl-[acyl-carrier protein] + NADP+ <=> 3-Oxooctanoyl-[acp] + NADPH + H+ (R04536, EC 1.1.1.100). Catalysed by 3-oxoacyl-[acyl-carrier protein] reductase: fabG.
11. (3R)-3-Hydroxyoctanoyl-[acyl-carrier protein] => trans-Oct-2-enoyl-[acp]. (3R)-3-Hydroxyoctanoyl-[acyl-carrier protein] <=> trans-Oct-2-enoyl-[acp] + H2O (R04537, EC 4.2.1.59). Catalysed by 3-hydroxyacyl-[acyl-carrier-protein] dehydratase: fabZ.
12. trans-Oct-2-enoyl-[acp] => Octanoyl-[acp]. Octanoyl-[acp] + NAD+ <=> trans-Oct-2-enoyl-[acp] + NADH + H+ (R04958, EC 1.3.1.9). Catalysed by enoyl-[acyl-carrier protein] reductase I: fabI. Alternatively: Octanoyl-[acp] + NADP+ <=> trans-Oct-2-enoyl-[acp] + NADPH + H+ (R04959, EC 1.3.1.10). Catalysed by enoyl-[acyl-carrier protein] reductase I: fabI.
13. Octanoyl-[acp] + Malonyl-[acyl-carrier protein] => 3-Oxodecanoyl-[acp]. Octanoyl-[acp] + Malonyl-[acyl-carrier protein] <=> 3-Oxodecanoyl-[acp] + CO2 + Acyl-carrier protein (R04960, EC 2.3.1.179). Catalysed by 3-oxoacyl-[acyl-carrier-protein] synthase II: fabF.
14. 3-Oxodecanoyl-[acp] => (3R)-3-Hydroxydecanoyl-[acyl-carrier protein]. (3R)-3-Hydroxydecanoyl-[acyl-carrier protein] + NADP+ <=> 3-Oxodecanoyl-[acp] + NADPH (R04534, EC 1.1.1.100). Catalysed by 3-oxoacyl-[acyl-carrier protein] reductase: fabG.
15. (3R)-3-Hydroxydecanoyl-[acyl-carrier protein] => trans-Dec-2-enoyl-[acp]. (3R)-3-Hydroxydecanoyl-[acyl-carrier protein] <=> trans-Dec-2-enoyl-[acp] + H2O (R04535, EC 4.2.1.59). Catalysed by 3-hydroxyacyl-[acyl-carrier-protein] dehydratase: fabZ.
16. trans-Dec-2-enoyl-[acp] => Decanoyl-[acp]. Decanoyl-[acp] + NAD+ <=> trans-Dec-2-enoyl-[acp] + NADH + H+ (R04961, EC 1.3.1.9). Catalysed by enoyl-[acyl-carrier protein] reductase I: fabI. Alternatively: Decanoyl-[acp] + NADP+ <=> trans-Dec-2-enoyl-[acp] + NADPH + H+ (R04962, EC 1.3.1.10). Catalysed by enoyl-[acyl-carrier protein] reductase I: fabI.
17. Decanoyl-[acp] + Malonyl-[acyl-carrier protein] => 3-Oxododecanoyl-[acp]. Decanoyl-[acp] + Malonyl-[acyl-carrier protein] <=> 3-Oxododecanoyl-[acp] + CO2 + Acyl-carrier protein (R04963, EC 2.3.1.179). Catalysed by 3-oxoacyl-[acyl-carrier-protein] synthase II: fabF.
18. 3-Oxododecanoyl-[acp] => (3R)-3-Hydroxydodecanoyl-[acyl-carrier protein]. (3R)-3-Hydroxydodecanoyl-[acyl-carrier protein] + NADP+ <=> 3-Oxododecanoyl-[acp] + NADPH + H+ (R04964, EC 1.1.1.100). Catalysed by 3-oxoacyl-[acyl-carrier protein] reductase: fabG.
19. (3R)-3-Hydroxydodecanoyl-[acyl-carrier protein] => trans-Dodec-2-enoyl-[acp]. (3R)-3-Hydroxydodecanoyl-[acyl-carrier protein] <=> trans-Dodec-2-enoyl-[acp] + H2O (R04965, EC 4.2.1.59). Catalysed by 3-hydroxyacyl-[acyl-carrier-protein] dehydratase: fabZ.
20. trans-Dodec-2-enoyl-[acp] => Dodecanoyl-[acyl-carrier protein]. Dodecanoyl-[acyl-carrier protein] + NAD+ <=> trans-Dodec-2-enoyl-[acp] + NADH + H+ (R04724, EC 1.3.1.9). Catalysed by enoyl-[acyl-carrier protein] reductase I: fabI. Alternatively: Dodecanoyl-[acyl-carrier protein] + NADP+ <=> trans-Dodec-2-enoyl-[acp] + NADPH + H+ (R04725, EC 1.3.1.10). Catalysed by enoyl-[acyl-carrier protein] reductase I: fabI.
21. Dodecanoyl-[acyl-carrier protein] + Malonyl-[acyl-carrier protein] => 3-Oxotetradecanoyl-[acp]. Dodecanoyl-[acyl-carrier protein] + Malonyl-[acyl-carrier protein] <=> 3-Oxotetradecanoyl-[acp] + CO2 + Acyl-carrier protein (R04726, EC 2.3.1.179). Catalysed by 3-oxoacyl-[acyl-carrier-protein] synthase II: fabF.
22. 3-Oxotetradecanoyl-[acp] => (3R)-3-Hydroxytetradecanoyl-[acyl-carrier protein]. (3R)-3-Hydroxytetradecanoyl-[acyl-carrier protein] + NADP+ <=> 3-Oxotetradecanoyl-[acp] + NADPH + H+ (R04566, EC 1.1.1.100). Catalysed by 3-oxoacyl-[acyl-carrier protein] reductase: fabG.
23. (3R)-3-Hydroxytetradecanoyl-[acyl-carrier protein] => trans-Tetradec-2-enoyl-[acp]. (3R)-3-Hydroxytetradecanoyl-[acyl-carrier protein] <=> trans-Tetradec-2-enoyl-[acp] + H2O (R04568, EC 4.2.1.59). Catalysed by 3-hydroxyacyl-[acyl-carrier-protein] dehydratase: fabZ.
24. trans-Tetradec-2-enoyl-[acp] => Tetradecanoyl-[acp]. Tetradecanoyl-[acp] + NAD+ <=> trans-Tetradec-2-enoyl-[acp] + NADH + H+ (R04966, EC 1.3.1.9). Catalysed by enoyl-[acyl-carrier protein] reductase I: fabI. Alternatively: Tetradecanoyl-[acp] + NADP+ <=> trans-Tetradec-2-enoyl-[acp] + NADPH + H+ (R04967, EC 1.3.1.10). Catalysed by enoyl-[acyl-carrier protein] reductase I: fabI.
25. Tetradecanoyl-[acp] + Malonyl-[acyl-carrier protein] => 3-Oxohexadecanoyl-[acp]. Tetradecanoyl-[acp] + Malonyl-[acyl-carrier protein] <=> 3-Oxohexadecanoyl-[acp] + CO2 + Acyl-carrier protein (R04968, EC 2.3.1.179). Catalysed by 3-oxoacyl-[acyl-carrier-protein] synthase II: fabF.
26. 3-Oxohexadecanoyl-[acp] => (3R)-3-Hydroxypalmitoyl-[acyl-carrier protein]. (3R)-3-Hydroxypalmitoyl-[acyl-carrier protein] + NADP+ <=> 3-Oxohexadecanoyl-[acp] + NADPH + H+ (R04543, EC 1.1.1.100). Catalysed by 3-oxoacyl-[acyl-carrier protein] reductase: fabG.
27. (3R)-3-Hydroxypalmitoyl-[acyl-carrier protein] => trans-Hexadec-2-enoyl-[acp]. (3R)-3-Hydroxypalmitoyl-[acyl-carrier protein] <=> trans-Hexadec-2-enoyl-[acp] + H2O (R04544, EC 4.2.1.59). Catalysed by 3-hydroxyacyl-[acyl-carrier-protein] dehydratase: fabZ.
28. trans-Hexadec-2-enoyl-[acp] => Hexadecanoyl-[acp]. Hexadecanoyl-[acp] + NAD+ <=> trans-Hexadec-2-enoyl-[acp] + NADH + H+ (R04969, EC 1.3.1.9). Catalysed by enoyl-[acyl-carrier protein] reductase I: fabI. Alternatively: Hexadecanoyl-[acp] + NADP+ <=> trans-Hexadec-2-enoyl-[acp] + NADPH + H+ (R04970, EC 1.3.1.10). Catalysed by enoyl-[acyl-carrier protein] reductase I: fabI.

Fatty acid biosynthesis, initiation (module M00082, complete in this genome):
1. Acetyl-CoA => Malonyl-CoA. ATP + Acetyl-CoA + HCO3- <=> ADP + Orthophosphate + Malonyl-CoA (R00742, EC 6.4.1.2). Catalysed by acetyl-CoA carboxylase, biotin carboxylase subunit: accC (SW2_1251); acetyl-CoA carboxylase carboxyl transferase subunit alpha: accA (SW2_2671); acetyl-CoA carboxylase carboxyl transferase subunit beta: accD (SW2_2951); acetyl-CoA carboxylase biotin carboxyl carrier protein: accB (SW2_1241).
2. Malonyl-CoA => Malonyl-[acyl-carrier protein]. Malonyl-CoA + Acyl-carrier protein <=> CoA + Malonyl-[acyl-carrier protein] (R01626, EC 2.3.1.39). Catalysed by [acyl-carrier-protein] S-malonyltransferase: fabD (SW2_2401).
3. From the substrate of step 1: Acetyl-CoA => Acetyl-[acyl-carrier protein]. Reaction R01624. No gene is listed for this step.
4. Acetyl-[acyl-carrier protein] + Malonyl-[acyl-carrier protein] => Acetoacetyl-[acp]. Reaction R04355 (fabF), as in step 1 of module M00083.
Alternative to steps 3-4: Acetyl-CoA + Malonyl-[acyl-carrier protein] => Acetoacetyl-[acp]. Acetyl-CoA + Malonyl-[acyl-carrier protein] <=> Acetoacetyl-[acp] + CoA + CO2 (R10707, EC 2.3.1.180). Catalysed by 3-oxoacyl-[acyl-carrier-protein] synthase III: fabH (SW2_2411).

Further reactions:
Hexadecanoyl-[acp] => 3-Oxostearoyl-[acp]. Hexadecanoyl-[acp] + Malonyl-[acyl-carrier protein] <=> 3-Oxostearoyl-[acp] + Acyl-carrier protein + CO2 (R07762, EC 2.3.1.179). Catalysed by 3-oxoacyl-[acyl-carrier-protein] synthase II: fabF.
3-Oxostearoyl-[acp] => (3R)-3-Hydroxyoctadecanoyl-[acyl-carrier protein]. 3-Oxostearoyl-[acp] + NADPH + H+ <=> (3R)-3-Hydroxyoctadecanoyl-[acyl-carrier protein] + NADP+ (R07763, EC 1.1.1.100). Catalysed by 3-oxoacyl-[acyl-carrier protein] reductase: fabG.
(3R)-3-Hydroxyoctadecanoyl-[acyl-carrier protein] => (2E)-Octadecenoyl-[acp]. (3R)-3-Hydroxyoctadecanoyl-[acyl-carrier protein] <=> (2E)-Octadecenoyl-[acp] + H2O (R07764, EC 2.3.1.-, 4.2.1.-). Catalysed by 3-hydroxyacyl-[acyl-carrier-protein] dehydratase: fabZ.
(2E)-Octadecenoyl-[acp] => Octadecanoyl-[acyl-carrier protein]. (2E)-Octadecenoyl-[acp] + NADH + H+ <=> Octadecanoyl-[acyl-carrier protein] + NAD+ (R07765, EC 1.3.1.9). Catalysed by enoyl-[acyl-carrier protein] reductase I: fabI.

Modules complete in this genome:
Fatty acid biosynthesis, initiation (M00082)
Fatty acid biosynthesis, elongation (M00083)
